Histidine metabolism in Saccharomyces cerevisiae S288C
Subsystem of The Consensus Genome-Scale Metabolic Model of Yeast (hongzhonglu/digital_cell_course), a genome-scale metabolic model of Saccharomyces cerevisiae S288C. It holds 11 reactions and 8 genes.

1. ATP phosphoribosyltransferase, EC 2.4.2.17
   ATP + PRPP -> 5-phosphoribosyl-ATP + diphosphate  (cytoplasm)
   Genes: HIS1 [YER055C]

2. phosphoribosyl-ATP pyrophosphatase, EC 1.1.1.23, 3.5.4.19, 3.6.1.31
   5-phosphoribosyl-ATP + H2O -> 1-(5-phosphoribosyl)-5'-AMP + diphosphate + H+  (cytoplasm)
   Genes: HIS4 [YCL030C]

3. phosphoribosyl-AMP cyclohydrolase, EC 1.1.1.23, 3.5.4.19, 3.6.1.31
   1-(5-phosphoribosyl)-5'-AMP + H2O -> 1-(5-phospho-D-ribosyl)-5-[(5-phospho-D-ribosylamino)methylideneamino]imidazole-4-carboxamide  (cytoplasm)
   Genes: HIS4 [YCL030C]
   Evidence: PMID 7049842

4. 1-(5-phosphoribosyl)-5-[(5-phosphoribosylamino)methylideneamino)imidazole-4-carboxamide isomerase, EC 5.3.1.16
   1-(5-phospho-D-ribosyl)-5-[(5-phospho-D-ribosylamino)methylideneamino]imidazole-4-carboxamide -> 5-[(5-phospho-1-deoxy-D-ribulos-1-ylamino)methylideneamino]-1-(5-phospho-D-ribosyl)imidazole-4-carboxamide  (cytoplasm)
   Genes: HIS6 [YIL020C]

5. Imidazole-glycerol-3-phosphate synthase, EC 2.4.2.-, 4.1.3.-
   5-[(5-phospho-1-deoxy-D-ribulos-1-ylamino)methylideneamino]-1-(5-phospho-D-ribosyl)imidazole-4-carboxamide + L-glutamine -> AICAR + D-erythro-1-(imidazol-4-yl)glycerol 3-phosphate + H+ + L-glutamate  (cytoplasm)
   Genes: HIS7 [YBR248C]

6. imidazoleglycerol-phosphate dehydratase, EC 4.2.1.19
   D-erythro-1-(imidazol-4-yl)glycerol 3-phosphate -> 3-(imidazol-4-yl)-2-oxopropyl dihydrogen phosphate + H2O  (cytoplasm)
   Genes: HIS3 [YOR202W]

7. histidinol-phosphate transaminase, EC 2.6.1.9
   3-(imidazol-4-yl)-2-oxopropyl dihydrogen phosphate + L-glutamate -> 2-oxoglutarate + L-histidinol phosphate  (cytoplasm)
   Genes: HIS5 [YIL116W]

8. histidinol-phosphatase, EC 3.1.3.15
   H2O + L-histidinol phosphate -> L-histidinol + phosphate  (cytoplasm)
   Genes: HIS2 [YFR025C]

9. histidinol dehydrogenase, EC 1.1.1.23, 3.5.4.19, 3.6.1.31
   H2O + L-histidinol + 2 NAD -> 3 H+ + L-histidine + 2 NADH  (cytoplasm)
   Genes: HIS4 [YCL030C]

10. hnRNP arginine N-methyltransferase, EC 2.1.1.-
   L-histidine + S-adenosyl-L-methionine -> H+ + N(pros)-methyl-L-histidine + S-adenosyl-L-homocysteine  (cytoplasm)
   Genes: HMT1 [YBR034C]
   Evidence: PMID 8647869
   Note: MetaNetX ID curated (PR #220)

11. raffinose invertase
   H2O + raffinose -> D-fructose + melibiose  (extracellular)
   Evidence: PMID 4967422
   Note: model.S(612,2007) curated (PR #222)